Terpenoid backbone biosynthesis in Streptococcus infantis X
Subsystem of AGORA2 Streptococcus infantis X, a genome-scale metabolic model of Streptococcus infantis X, version 2.01. It holds 3 reactions and 3 genes.

1. all-trans-Heptaprenyltransferase (HETT), EC 2.5.1.90
   all-trans-Heptaprenyl diphosphate + Isopentenyl diphosphate => all-trans-Octaprenyl diphosphate + Diphosphate  (cytosol)
   MetaNetX MNXR74518

2. dimethylallyl-diphosphate:leachianone-G 2-dimethylallyltransferase (LCNGDMAT)
   Dimethylallyl diphosphate + Leachianone G <=> Diphosphate + Sophoraflavanone G  (cytosol)
   Genes: HMPREF1124_RS05140

3. 2-C-methyl-D-erythritol 4-phosphate cytidylyltransferase (MEPCT), EC 2.7.7.60
   2-C-methyl-D-erythritol 4-phosphate + CTP + H+ => 4-(cytidine 5-diphospho)-2-C-methyl-D-erythritol + Diphosphate  (cytosol)
   Genes: HMPREF1124_RS06365 or WP_006151754.1
   MetaNetX MNXR69431